Pathway: Carbon metabolism - Acinetobacter bereziniae
KEGG pathway aber01200
Organism: Acinetobacter bereziniae (Prokaryotes > Bacteria > other Gammaproteobacteria > Acinetobacter)
Projected from a reference pathway through KEGG orthologs, so not all of it need apply to this organism.
Class: Pathway map

Carbon metabolism is the most basic aspect of life. This map presents an overall view of central carbon metabolism, where the number of carbons is shown for each compound denoted by a circle, excluding a cofactor (CoA, CoM, THF, or THMPT) that is replaced by an asterisk. The map contains carbon utilization pathways of glycolysis (map00010), pentose phosphate pathway (map00030), and citrate cycle (map00020), and six known carbon fixation pathways (map00710 and map00720) as well as some pathways of methane metabolism (map00680). The six carbon fixation pathways are: (1) reductive pentose phosphate cycle (Calvin cycle) in plants and cyanobacteria that perform oxygenic photosynthesis, (2) reductive citrate cycle in photosynthetic green sulfur bacteria and some chemolithoautotrophs, (3) 3-hydroxypropionate bi-cycle in photosynthetic green nonsulfur bacteria, two variants of 4-hydroxybutyrate pathways in Crenarchaeota called (4) hydroxypropionate-hydroxybutyrate cycle and (5) dicarboxylate-hydroxybutyrate cycle, and (6) reductive acetyl-CoA pathway in methanogenic bacteria.

Citrate cycle (TCA cycle, Krebs cycle) (module M00009, complete in this genome)
1. Acetyl-CoA + Oxaloacetate <=> Citrate. Citrate + CoA <=> Acetyl-CoA + H2O + Oxaloacetate (R00351, EC 2.3.3.1, 2.3.3.5). Catalysed by citrate synthase: BSR55_15505; 2-methylcitrate synthase: BSR55_09705.
2. Citrate => Isocitrate. Citrate <=> cis-Aconitate + H2O (R01325, EC 4.2.1.3). Catalysed by aconitate hydratase: BSR55_03425. Then: Isocitrate <=> cis-Aconitate + H2O (R01900, EC 4.2.1.3). Catalysed by aconitate hydratase: BSR55_03425. Alternatively: Citrate <=> Isocitrate (R01324, EC 4.2.1.3). Catalysed by aconitate hydratase: BSR55_03425.
3. Isocitrate => 2-Oxoglutarate. Isocitrate + NADP+ <=> Oxalosuccinate + NADPH + H+ (R01899, EC 1.1.1.42). Catalysed by isocitrate dehydrogenase: BSR55_14800, BSR55_14810. Then: Oxalosuccinate <=> 2-Oxoglutarate + CO2 (R00268, EC 1.1.1.42). Catalysed by isocitrate dehydrogenase: BSR55_14800, BSR55_14810. Alternatively: Isocitrate + NADP+ <=> 2-Oxoglutarate + CO2 + NADPH + H+ (R00267, EC 1.1.1.42). Catalysed by isocitrate dehydrogenase: BSR55_14800, BSR55_14810.
4. 2-Oxoglutarate + Enzyme N6-(lipoyl)lysine => [Dihydrolipoyllysine-residue succinyltransferase] S-succinyldihydrolipoyllysine. 2-Oxoglutarate + Thiamin diphosphate <=> 3-Carboxy-1-hydroxypropyl-ThPP + CO2 (R00621, EC 1.2.4.2). Catalysed by 2-oxoglutarate dehydrogenase E1 component: BSR55_15480. Then: 3-Carboxy-1-hydroxypropyl-ThPP + Enzyme N6-(lipoyl)lysine <=> [Dihydrolipoyllysine-residue succinyltransferase] S-succinyldihydrolipoyllysine + Thiamin diphosphate (R03316, EC 1.2.4.2). Catalysed by 2-oxoglutarate dehydrogenase E1 component: BSR55_15480. Alternatively: 2-Oxoglutarate + Enzyme N6-(lipoyl)lysine <=> [Dihydrolipoyllysine-residue succinyltransferase] S-succinyldihydrolipoyllysine + CO2 (R01700, EC 1.2.4.2). Catalysed by 2-oxoglutarate dehydrogenase E1 component: BSR55_15480.
5. [Dihydrolipoyllysine-residue succinyltransferase] S-succinyldihydrolipoyllysine => Succinyl-CoA + Enzyme N6-(dihydrolipoyl)lysine. Succinyl-CoA + Enzyme N6-(dihydrolipoyl)lysine <=> CoA + [Dihydrolipoyllysine-residue succinyltransferase] S-succinyldihydrolipoyllysine (R02570, EC 2.3.1.61). Catalysed by 2-oxoglutarate dehydrogenase E2 component (dihydrolipoamide succinyltransferase): BSR55_15475.
6. Enzyme N6-(dihydrolipoyl)lysine => Enzyme N6-(lipoyl)lysine. Enzyme N6-(dihydrolipoyl)lysine + NAD+ <=> Enzyme N6-(lipoyl)lysine + NADH + H+ (R07618, EC 1.8.1.4). Catalysed by dihydrolipoyl dehydrogenase: BSR55_15470, BSR55_16335, BSR55_17875.
7. Succinyl-CoA <=> Succinate. ATP + Succinate + CoA <=> ADP + Orthophosphate + Succinyl-CoA (R00405, EC 6.2.1.5). Catalysed by succinyl-CoA synthetase alpha subunit: BSR55_15460; succinyl-CoA synthetase beta subunit: BSR55_15465. Alternatively: Succinyl-CoA + Acetate <=> Acetyl-CoA + Succinate (R10343, EC 2.8.3.18). Catalysed by succinyl-CoA:acetate CoA-transferase: BSR55_01440, BSR55_13655.
8. Succinate <=> Fumarate. Quinone + Succinate <=> Hydroquinone + Fumarate (R02164, EC 1.3.5.1). Catalysed by succinate dehydrogenase flavoprotein subunit: BSR55_15490; succinate dehydrogenase iron-sulfur subunit: BSR55_15485; succinate dehydrogenase cytochrome b subunit: BSR55_15500; succinate dehydrogenase membrane anchor subunit: BSR55_15495.
9. Fumarate <=> (S)-Malate. (S)-Malate <=> Fumarate + H2O (R01082, EC 4.2.1.2). Catalysed by fumarate hydratase, class I: BSR55_17690; fumarate hydratase, class II: BSR55_10335.
10. (S)-Malate => Oxaloacetate. (S)-Malate + NAD+ <=> Oxaloacetate + NADH + H+ (R00342, EC 1.1.1.37). Catalysed by malate dehydrogenase: BSR55_18490. Alternatively: (S)-Malate + Quinone <=> Oxaloacetate + Hydroquinone (R00361, EC 1.1.5.4). Catalysed by malate dehydrogenase (quinone): BSR55_09230.

Pentose phosphate pathway, non-oxidative phase, fructose-6P => ribose-5P (module M00007, complete in this genome)
1. D-Fructose 6-phosphate + D-Glyceraldehyde 3-phosphate <=> D-Erythrose 4-phosphate + D-Xylulose 5-phosphate (R01067, EC 2.2.1.1). Catalysed by transketolase: BSR55_12540.
2. D-Erythrose 4-phosphate + D-Fructose 6-phosphate <=> Sedoheptulose 7-phosphate + D-Glyceraldehyde 3-phosphate. Sedoheptulose 7-phosphate + D-Glyceraldehyde 3-phosphate <=> D-Erythrose 4-phosphate + D-Fructose 6-phosphate (R08575, EC 2.2.1.2). Catalysed by transaldolase: BSR55_12135.
3. Sedoheptulose 7-phosphate + D-Glyceraldehyde 3-phosphate <=> D-Ribose 5-phosphate + D-Xylulose 5-phosphate (R01641, EC 2.2.1.1). Catalysed by transketolase: BSR55_12540.
4. D-Xylulose 5-phosphate <=> D-Ribulose 5-phosphate. D-Ribulose 5-phosphate <=> D-Xylulose 5-phosphate (R01529, EC 5.1.3.1). Catalysed by ribulose-phosphate 3-epimerase: BSR55_17315.
5. D-Ribulose 5-phosphate <=> D-Ribose 5-phosphate. D-Ribose 5-phosphate <=> D-Ribulose 5-phosphate (R01056, EC 5.3.1.6). Catalysed by ribose 5-phosphate isomerase A: BSR55_09555, BSR55_14575.

Glyoxylate cycle (module M00012, complete in this genome)
1. Acetyl-CoA + Oxaloacetate <=> Citrate. Reaction R00351 (BSR55_15505, BSR55_09705), as in step 1 of module M00009.
2. Citrate => cis-Aconitate. Reaction R01325 (BSR55_03425), as in step 2 of module M00009.
3. cis-Aconitate => Isocitrate. Reaction R01900 (BSR55_03425), as in step 2 of module M00009.
4. Isocitrate => Glyoxylate. Isocitrate <=> Succinate + Glyoxylate (R00479, EC 4.1.3.1). Catalysed by isocitrate/methylisocitrate lyase: BSR55_04390.
5. Acetyl-CoA + Glyoxylate <=> (S)-Malate. (S)-Malate + CoA <=> Acetyl-CoA + H2O + Glyoxylate (R00472, EC 2.3.3.9). Catalysed by malate synthase: BSR55_12195.
6. (S)-Malate <=> Oxaloacetate. Reaction R00342 (BSR55_18490), as in step 10 of module M00009.

Serine biosynthesis, glycerate-3P => serine (module M00020, complete in this genome)
1. 3-Phospho-D-glycerate => 3-Phosphonooxypyruvate. 3-Phospho-D-glycerate + NAD+ <=> 3-Phosphonooxypyruvate + NADH + H+ (R01513, EC 1.1.1.95). Catalysed by D-3-phosphoglycerate dehydrogenase / 2-oxoglutarate reductase: BSR55_14605, BSR55_19235.
2. 3-Phosphonooxypyruvate => O-Phospho-L-serine. O-Phospho-L-serine + 2-Oxoglutarate <=> 3-Phosphonooxypyruvate + L-Glutamate (R04173, EC 2.6.1.52). Catalysed by phosphoserine aminotransferase: BSR55_13715.
3. O-Phospho-L-serine => L-Serine. O-Phospho-L-serine + H2O <=> L-Serine + Orthophosphate (R00582, EC 3.1.3.3). Catalysed by phosphoserine phosphatase: BSR55_20705; phosphoserine / homoserine phosphotransferase: BSR55_15895.

Cysteine biosynthesis, serine => cysteine (module M00021, complete in this genome)
1. L-Serine => O-Acetyl-L-serine. L-Serine + Acetyl-CoA <=> O-Acetyl-L-serine + CoA (R00586, EC 2.3.1.30). Catalysed by serine O-acetyltransferase: BSR55_08705, BSR55_13335.
2. O-Acetyl-L-serine + Hydrogen sulfide => L-Cysteine. O-Acetyl-L-serine + Hydrogen sulfide <=> L-Cysteine + Acetate (R00897, EC 2.5.1.47). Catalysed by cysteine synthase: BSR55_11370.

Phosphate acetyltransferase-acetate kinase pathway, acetyl-CoA => acetate (module M00579, complete in this genome)
1. Acetyl-CoA <=> Acetyl phosphate. Acetyl-CoA + Orthophosphate <=> CoA + Acetyl phosphate (R00230, EC 2.3.1.8). Catalysed by phosphate acetyltransferase: BSR55_17675.
2. Acetyl phosphate <=> Acetate. ATP + Acetate <=> ADP + Acetyl phosphate (R00315, EC 2.7.2.1). Catalysed by acetate kinase: BSR55_17670.

Reductive pentose phosphate cycle (Calvin cycle) (module M00165, partly present)
1. CO2 + D-Ribulose 1,5-bisphosphate => 3-Phospho-D-glycerate. Reaction R00024. No gene is listed for this step.
2. 3-Phospho-D-glycerate <=> 3-Phospho-D-glyceroyl phosphate. ATP + 3-Phospho-D-glycerate <=> ADP + 3-Phospho-D-glyceroyl phosphate (R01512, EC 2.7.2.3). Catalysed by phosphoglycerate kinase: BSR55_09755.
3. 3-Phospho-D-glyceroyl phosphate <=> D-Glyceraldehyde 3-phosphate. D-Glyceraldehyde 3-phosphate + Orthophosphate + NAD+ <=> 3-Phospho-D-glyceroyl phosphate + NADH + H+ (R01061, EC 1.2.1.12). Catalysed by glyceraldehyde 3-phosphate dehydrogenase (phosphorylating): BSR55_08270, BSR55_08595.
4. D-Glyceraldehyde 3-phosphate <=> Glycerone phosphate (R01015, EC 5.3.1.1). Catalysed by triosephosphate isomerase (TIM): BSR55_19510.
5. D-Glyceraldehyde 3-phosphate + Glycerone phosphate <=> D-Fructose 1,6-bisphosphate. D-Fructose 1,6-bisphosphate <=> Glycerone phosphate + D-Glyceraldehyde 3-phosphate (R01068, EC 4.1.2.13). Catalysed by fructose-bisphosphate aldolase, class II: BSR55_09765.
6. D-Fructose 1,6-bisphosphate => D-Fructose 6-phosphate. D-Fructose 1,6-bisphosphate + H2O <=> D-Fructose 6-phosphate + Orthophosphate (R00762, EC 3.1.3.11). Catalysed by fructose-1,6-bisphosphatase I: BSR55_13875.
7. D-Fructose 6-phosphate + D-Glyceraldehyde 3-phosphate <=> D-Erythrose 4-phosphate + D-Xylulose 5-phosphate. Reaction R01067 (BSR55_12540), as in step 1 of module M00007.
8. D-Erythrose 4-phosphate + Glycerone phosphate => Sedoheptulose 1,7-bisphosphate. Sedoheptulose 1,7-bisphosphate <=> Glycerone phosphate + D-Erythrose 4-phosphate (R01829, EC 4.1.2.13). Catalysed by fructose-bisphosphate aldolase, class II: BSR55_09765.
9. From the product of step 7: D-Erythrose 4-phosphate + D-Fructose 6-phosphate <=> Sedoheptulose 7-phosphate + D-Glyceraldehyde 3-phosphate. Reaction R08575 (BSR55_12135), as in step 2 of module M00007.
10. From the product of step 8: Sedoheptulose 1,7-bisphosphate => Sedoheptulose 7-phosphate. Reaction R01845. No gene is listed for this step.
11. Sedoheptulose 7-phosphate + D-Glyceraldehyde 3-phosphate <=> D-Ribose 5-phosphate + D-Xylulose 5-phosphate. Reaction R01641 (BSR55_12540), as in step 3 of module M00007.
12. D-Ribose 5-phosphate <=> D-Ribulose 5-phosphate. Reaction R01056 (BSR55_09555, BSR55_14575), as in step 5 of module M00007.
13. From the product of step 11: D-Xylulose 5-phosphate <=> D-Ribulose 5-phosphate. Reaction R01529 (BSR55_17315), as in step 4 of module M00007.
14. D-Ribulose 5-phosphate => D-Ribulose 1,5-bisphosphate. Reaction R01523. No gene is listed for this step.

Glycolysis (Embden-Meyerhof pathway), glucose => pyruvate (module M00001, partly present)
1. alpha-D-Glucose => alpha-D-Glucose 6-phosphate. Reaction R01786 or R02189 or R09085. No gene is listed for this step.
2. alpha-D-Glucose 6-phosphate <=> D-Fructose 6-phosphate (R13199, EC 5.3.1.9). Catalysed by glucose-6-phosphate isomerase: BSR55_00440.
3. D-Fructose 6-phosphate => D-Fructose 1,6-bisphosphate. Reaction R00756 or R05805. No gene is listed for this step.
4. D-Fructose 1,6-bisphosphate <=> Glycerone phosphate + D-Glyceraldehyde 3-phosphate. Reaction R01068 (BSR55_09765), as in step 5 of module M00165.
5. Glycerone phosphate <=> D-Glyceraldehyde 3-phosphate. Reaction R01015 (BSR55_19510), as in step 4 of module M00165.
6. D-Glyceraldehyde 3-phosphate <=> 3-Phospho-D-glyceroyl phosphate. Reaction R01061 (BSR55_08270, BSR55_08595), as in step 3 of module M00165.
7. 3-Phospho-D-glyceroyl phosphate <=> 3-Phospho-D-glycerate. Reaction R01512 (BSR55_09755), as in step 2 of module M00165.
8. 3-Phospho-D-glycerate <=> 2-Phospho-D-glycerate. 2-Phospho-D-glycerate <=> 3-Phospho-D-glycerate (R01518, EC 5.4.2.12). Catalysed by 2,3-bisphosphoglycerate-independent phosphoglycerate mutase: BSR55_19665.
9. 2-Phospho-D-glycerate <=> Phosphoenolpyruvate. 2-Phospho-D-glycerate <=> Phosphoenolpyruvate + H2O (R00658, EC 4.2.1.11). Catalysed by enolase 1/2/3: BSR55_11490.
10. Phosphoenolpyruvate => Pyruvate. Reaction R00200. No gene is listed for this step.

Methylcitrate cycle (module M00982, partly present)
1. Oxaloacetate + Propanoyl-CoA <=> 2-Methylcitrate. 2-Methylcitrate + CoA <=> Propanoyl-CoA + Oxaloacetate + H2O (R00931, EC 2.3.3.5). Catalysed by 2-methylcitrate synthase: BSR55_09705.
2. 2-Methylcitrate => 2-Methyl-trans-aconitate. Reaction R11263. No gene is listed for this step.
3. 2-Methyl-trans-aconitate <=> (Z)-But-2-ene-1,2,3-tricarboxylate (R11264, EC 5.3.3.-). Catalysed by 2-methylaconitate isomerase: BSR55_04765.
4. (Z)-But-2-ene-1,2,3-tricarboxylate <=> (2S,3R)-3-Hydroxybutane-1,2,3-tricarboxylate. (2S,3R)-3-Hydroxybutane-1,2,3-tricarboxylate <=> (Z)-But-2-ene-1,2,3-tricarboxylate + H2O (R04425, EC 4.2.1.99). Catalysed by aconitate hydratase A / 2-methylisocitrate dehydratase: BSR55_03425.
5. (2S,3R)-3-Hydroxybutane-1,2,3-tricarboxylate <=> Succinate. (2S,3R)-3-Hydroxybutane-1,2,3-tricarboxylate <=> Pyruvate + Succinate (R00409, EC 4.1.3.30). Catalysed by isocitrate/methylisocitrate lyase: BSR55_04390; methylisocitrate lyase: BSR55_09700.
6. Succinate <=> Fumarate. Reaction R02164 (BSR55_15490, BSR55_15485, BSR55_15500, BSR55_15495), as in step 8 of module M00009.
7. Fumarate <=> (S)-Malate. Reaction R01082 (BSR55_17690, BSR55_10335), as in step 9 of module M00009.
8. (S)-Malate => Oxaloacetate. Reaction R00342 (BSR55_18490), as in step 10 of module M00009. Alternatively: Reaction R00361 (BSR55_09230), as in step 10 of module M00009.

Formaldehyde assimilation, serine pathway (module M00346, partly present)
1. Glycine => L-Serine. 5,10-Methylenetetrahydrofolate + Glycine + H2O <=> Tetrahydrofolate + L-Serine (R00945, EC 2.1.2.1). Catalysed by glycine hydroxymethyltransferase: glyA (BSR55_06875).
2. L-Serine => Hydroxypyruvate. Reaction R00588. No gene is listed for this step.
3. Hydroxypyruvate => D-Glycerate. D-Glycerate + NAD+ <=> Hydroxypyruvate + NADH + H+ (R01388, EC 1.1.1.29). Catalysed by glycerate dehydrogenase: BSR55_07975, BSR55_19100.
4. D-Glycerate => 2-Phospho-D-glycerate. Reaction R08572. No gene is listed for this step.
5. 2-Phospho-D-glycerate <=> Phosphoenolpyruvate. Reaction R00658 (BSR55_11490), as in step 9 of module M00001.
6. Phosphoenolpyruvate => Oxaloacetate. Orthophosphate + Oxaloacetate <=> H2O + Phosphoenolpyruvate + CO2 (R00345, EC 4.1.1.31). Catalysed by phosphoenolpyruvate carboxylase: BSR55_01180, BSR55_20960.
7. Oxaloacetate <=> (S)-Malate. Reaction R00342 (BSR55_18490), as in step 10 of module M00009.
8. (S)-Malate => L-Malyl-CoA. Reaction R01256. No gene is listed for this step.
9. L-Malyl-CoA <=> Glyoxylate. Reaction R00473. No gene is listed for this step.
10. Glyoxylate => Glycine. Reaction R00588. No gene is listed for this step.

Further reactions
Acetyl-CoA => Malonyl-CoA. ATP + Acetyl-CoA + HCO3- <=> ADP + Orthophosphate + Malonyl-CoA (R00742, EC 6.4.1.2). Catalysed by acetyl-CoA carboxylase, biotin carboxylase subunit: BSR55_11760; acetyl-CoA carboxylase carboxyl transferase subunit alpha: BSR55_04090; acetyl-CoA carboxylase carboxyl transferase subunit beta: BSR55_18030; acetyl-CoA carboxylase biotin carboxyl carrier protein: BSR55_11755; acetyl-CoA/propionyl-CoA/long-chain acyl-CoA carboxylase, biotin carboxylase, biotin carboxyl carrier protein: BSR55_18710.
3-Hydroxypropionyl-CoA => Propenoyl-CoA. 3-Hydroxypropionyl-CoA <=> Propenoyl-CoA + H2O (R03045, EC 4.2.1.17). Catalysed by 3-hydroxyacyl-CoA dehydrogenase / enoyl-CoA hydratase / 3-hydroxybutyryl-CoA epimerase: BSR55_18085; 3-hydroxyacyl-CoA dehydrogenase / enoyl-CoA hydratase / 3-hydroxybutyryl-CoA epimerase / enoyl-CoA isomerase: BSR55_19740.
Propanoyl-CoA => (S)-Methylmalonyl-CoA. ATP + Propanoyl-CoA + HCO3- <=> ADP + Orthophosphate + (S)-Methylmalonyl-CoA (R01859, EC 6.4.1.3). Catalysed by acetyl-CoA/propionyl-CoA/long-chain acyl-CoA carboxylase, biotin carboxylase, biotin carboxyl carrier protein: BSR55_18710.
Crotonoyl-CoA <=> (S)-3-Hydroxybutanoyl-CoA. (S)-3-Hydroxybutanoyl-CoA <=> Crotonoyl-CoA + H2O (R03026, EC 4.2.1.150, 4.2.1.17). Catalysed by short-chain-enoyl-CoA hydratase: BSR55_01210; 3-hydroxyacyl-CoA dehydrogenase / enoyl-CoA hydratase / 3-hydroxybutyryl-CoA epimerase: BSR55_18085; 3-hydroxyacyl-CoA dehydrogenase / enoyl-CoA hydratase / 3-hydroxybutyryl-CoA epimerase / enoyl-CoA isomerase: BSR55_19740.
(S)-3-Hydroxybutanoyl-CoA <=> Acetoacetyl-CoA. (S)-3-Hydroxybutanoyl-CoA + NAD+ <=> Acetoacetyl-CoA + NADH + H+ (R01975, EC 1.1.1.35). Catalysed by 3-hydroxyacyl-CoA dehydrogenase / enoyl-CoA hydratase / 3-hydroxybutyryl-CoA epimerase: BSR55_18085; 3-hydroxyacyl-CoA dehydrogenase / enoyl-CoA hydratase / 3-hydroxybutyryl-CoA epimerase / enoyl-CoA isomerase: BSR55_19740.
Acetoacetyl-CoA <=> Acetyl-CoA. 2 Acetyl-CoA <=> CoA + Acetoacetyl-CoA (R00238, EC 2.3.1.9). Catalysed by acetyl-CoA C-acetyltransferase: BSR55_12430, BSR55_13660, BSR55_18090.
Pyruvate => Phosphoenolpyruvate. ATP + Pyruvate + H2O <=> AMP + Phosphoenolpyruvate + Orthophosphate (R00199, EC 2.7.9.2). Catalysed by pyruvate, water dikinase: BSR55_12840.
Hydrogen peroxide => Oxygen. 2 Hydrogen peroxide <=> Oxygen + 2 H2O (R00009, EC 1.11.1.6). Catalysed by catalase: BSR55_18920.
Glycine => Ammonia. Glycine + Tetrahydrofolate + NAD+ <=> 5,10-Methylenetetrahydrofolate + Ammonia + CO2 + NADH + H+ (R01221, EC 1.4.1.27). Catalysed by dihydrolipoyl dehydrogenase: BSR55_15470, BSR55_16335, BSR55_17875; glycine cleavage system H protein: BSR55_11135.
(S)-Malate <=> Pyruvate. (S)-Malate + NAD+ <=> Pyruvate + CO2 + NADH + H+ (R00214, EC 1.1.1.38). Catalysed by malate dehydrogenase (oxaloacetate-decarboxylating): BSR55_00750.
Acetate => Acetyl-CoA. ATP + Acetate + CoA <=> AMP + Diphosphate + Acetyl-CoA (R00235, EC 6.2.1.1). Catalysed by acetyl-CoA synthetase: BSR55_00655, BSR55_10900, BSR55_12745.
10-Formyltetrahydrofolate => 5,10-Methenyltetrahydrofolate. 5,10-Methenyltetrahydrofolate + H2O <=> 10-Formyltetrahydrofolate + H+ (R01655, EC 3.5.4.9). Catalysed by methylenetetrahydrofolate dehydrogenase (NADP+) / methenyltetrahydrofolate cyclohydrolase: BSR55_05230.
5,10-Methenyltetrahydrofolate => 5,10-Methylenetetrahydrofolate. 5,10-Methylenetetrahydrofolate + NADP+ <=> 5,10-Methenyltetrahydrofolate + NADPH (R01220, EC 1.5.1.5). Catalysed by methylenetetrahydrofolate dehydrogenase (NADP+) / methenyltetrahydrofolate cyclohydrolase: BSR55_05230.
5,10-Methylenetetrahydrofolate => 5-Methyltetrahydrofolate. 5-Methyltetrahydrofolate + NAD+ <=> 5,10-Methylenetetrahydrofolate + NADH + H+ (R07168, EC 1.5.1.54). Catalysed by methylenetetrahydrofolate reductase (NADH): BSR55_14220, BSR55_14880.
Propanoyl-CoA => Propenoyl-CoA. Electron-transferring flavoprotein + Propanoyl-CoA <=> Reduced electron-transferring flavoprotein + Propenoyl-CoA (R04432, EC 1.3.8.1). Catalysed by butyryl-CoA dehydrogenase: BSR55_10895.
3-Oxopropanoate => Acetyl-CoA. 3-Oxopropanoate + CoA + NAD+ <=> Acetyl-CoA + CO2 + NADH + H+ (R00705, EC 1.2.1.18, 1.2.1.27). Catalysed by malonate-semialdehyde dehydrogenase (acetylating) / methylmalonate-semialdehyde dehydrogenase: BSR55_08000, BSR55_10910, BSR55_14360.
3-Oxopropanoate => Acetyl-CoA. 3-Oxopropanoate + CoA + NADP+ <=> Acetyl-CoA + CO2 + NADPH + H+ (R00706, EC 1.2.1.18). Catalysed by malonate-semialdehyde dehydrogenase (acetylating) / methylmalonate-semialdehyde dehydrogenase: BSR55_08000, BSR55_10910, BSR55_14360.
(S)-Malate <=> Pyruvate + CO2. (S)-Malate + NADP+ <=> Pyruvate + CO2 + NADPH + H+ (R00216, EC 1.1.1.40). Catalysed by malate dehydrogenase (oxaloacetate-decarboxylating)(NADP+): BSR55_14895.
Dihydrolipoylprotein => Lipoylprotein. Dihydrolipoylprotein + NAD+ <=> Lipoylprotein + NADH + H+ (R03815, EC 1.8.1.4). Catalysed by dihydrolipoyl dehydrogenase: BSR55_15470, BSR55_16335, BSR55_17875.
D-Ribose 5-phosphate <=> 5-Phospho-alpha-D-ribose 1-diphosphate. ATP + D-Ribose 5-phosphate <=> AMP + 5-Phospho-alpha-D-ribose 1-diphosphate (R01049, EC 2.7.6.1). Catalysed by ribose-phosphate pyrophosphokinase: BSR55_04555, BSR55_05090.
2-Oxoglutarate <=> L-Glutamate. L-Glutamate + NADP+ + H2O <=> 2-Oxoglutarate + Ammonia + NADPH + H+ (R00248, EC 1.4.1.3). Catalysed by glutamate dehydrogenase (NAD(P)+): BSR55_03780, BSR55_07375.
Pyruvate => Acetyl-CoA. Pyruvate + CoA + NAD+ <=> Acetyl-CoA + CO2 + NADH + H+ (R00209, EC 1.2.1.104). Catalysed by pyruvate dehydrogenase E1 component: BSR55_20325; dihydrolipoyl dehydrogenase: BSR55_15470, BSR55_16335, BSR55_17875; pyruvate dehydrogenase E2 component (dihydrolipoyllysine-residue acetyltransferase): BSR55_16340, BSR55_20320.
Butanoyl-CoA => Crotonoyl-CoA. Butanoyl-CoA + FAD <=> FADH2 + Crotonoyl-CoA (R01175, EC 1.3.8.1). Catalysed by butyryl-CoA dehydrogenase: BSR55_10895.
(S)-3-Hydroxybutanoyl-CoA <=> Acetoacetyl-CoA. (S)-3-Hydroxybutanoyl-CoA + NADP+ <=> Acetoacetyl-CoA + NADPH + H+ (R01976, EC 1.1.1.157). Catalysed by 3-hydroxybutyryl-CoA dehydrogenase: BSR55_08035, BSR55_10740.
2-Oxoglutarate => Succinyl-CoA. 2-Oxoglutarate + CoA + NAD+ <=> Succinyl-CoA + CO2 + NADH + H+ (R08549, EC 1.2.1.105). Catalysed by 2-oxoglutarate dehydrogenase E1 component: BSR55_15480; dihydrolipoyl dehydrogenase: BSR55_15470, BSR55_16335, BSR55_17875; 2-oxoglutarate dehydrogenase E2 component (dihydrolipoamide succinyltransferase): BSR55_15475.
alpha-D-Glucose 6-phosphate <=> beta-D-Fructose 6-phosphate (R02740, EC 5.3.1.9). Catalysed by glucose-6-phosphate isomerase: BSR55_00440.
L-Serine => Ammonia + Pyruvate. L-Serine <=> Pyruvate + Ammonia (R00220, EC 4.3.1.17, 4.3.1.19). Catalysed by threonine dehydratase: BSR55_09550; L-serine/L-threonine ammonia-lyase: BSR55_18325.
Formaldehyde => Formate. S-Formylglutathione + H2O <=> Formate + Glutathione (R00527, EC 3.1.2.12). Catalysed by S-formylglutathione hydrolase: BSR55_17330.
Formaldehyde => Formate. S-(Hydroxymethyl)glutathione + NAD+ <=> S-Formylglutathione + NADH + H+ (R06983, EC 1.1.1.284). Catalysed by S-(hydroxymethyl)glutathione dehydrogenase / alcohol dehydrogenase: BSR55_10545.

Modules complete in this genome
Serine biosynthesis, glycerate-3P => serine (M00020)
Cysteine biosynthesis, serine => cysteine (M00021)
Citrate cycle, first carbon oxidation, oxaloacetate => 2-oxoglutarate (M00010)
Citrate cycle, second carbon oxidation, 2-oxoglutarate => oxaloacetate (M00011)
Glyoxylate cycle (M00012)
PRPP biosynthesis, ribose-5P => PRPP (M00005)
Pentose phosphate pathway, non-oxidative phase, fructose-6P => ribose-5P (M00007)
Citrate cycle (TCA cycle, Krebs cycle) (M00009)
Phosphate acetyltransferase-acetate kinase pathway, acetyl-CoA => acetate (M00579)
CAM (Crassulacean acid metabolism), dark (M00168)
Pyruvate oxidation, pyruvate => acetyl-CoA (M00307)
